Path2Models BMID000000141622: Arachidonic acid metabolism
Organism: Micromonospora aurantiaca (strain ATCC 27029 / DSM 43813 / JCM 10878 / NBRC 16125 / INA 9442)
3 reactions and 3 genes.
The model assigns no subsystems; reactions are grouped by the KEGG pathway of their KEGG reaction, so a group may be only a fragment of its pathway. Arrows are two-way because the pipeline did not curate directions.

1. Glutathione: 15-HPETE oxidoreductase (MNXR17089_i), EC 1.11.1.9
   15(S)-HPETE(1-) + 2 glutathione ⇌ glutathione disulfide(2-) + H2O + 15(S)-HETE(1-)  (intracellular)
   Genes: Micau_4515

2. Glutathione: 5-HPETE oxidoreductase (MNXR60350_i), EC 1.11.1.9
   2 glutathione + 5(S)-HPTE ⇌ glutathione disulfide(2-) + H2O + 5-hydroxy-6E,8Z,11Z,14Z-icosatetraenoate  (intracellular)
   Genes: Micau_4515

3. (5-Glutamyl)-peptide:amino-acid 5-glutamyltransferase (MNXR59551_i), EC 2.3.2.2
   H(+) + an L-amino acid + leukotriene C4 ⇌ 5-L-glutamyl amino acid + leukotriene D4  (intracellular)
   Genes: Micau_3090 or MetaCyc_GHOD_3122_MONOMER